One subsystem of SRR9205972.asm1 (Gibbons-Lab/2021_microbiome_course_data), a genome-scale metabolic model of an organism or community that the file does not name: 4 reactions and 4 genes.
The model file names no subsystems; reactions are grouped by the subsystem or pathway that their identifiers have in BiGG, VMH, KEGG or MetaCyc, so a group may be only a fragment of its pathway.

reaction | equation | compartment | EC | gene rule | PMID
CYTBD2 | 2 H+ [cytosol] + Menaquinol 8 [cytosol] + 0.5 O2 [cytosol] → H2O [cytosol] + 2 H+ [extracellular space] + Menaquinone 8 [cytosol] | several | - | k141_3_78 and k141_46_70 | -
Nitronate Monooxygenase | Ethanolamine + Reduced FMN + O2 → Acetaldehyde + FMN C17H19N4O9P + Nitrite + 6 H+ | cytosol | - | k141_37_20 | -
CMCBTFL | Carboxymycobactin T (R=8 carbon, final carbon is carboxyl group) [cytosol] + Iron (Fe3+) [extracellular space] → Iron(III) chelated carboxymycobactin T (R=8 carbon, final carbon is carboxyl group) [cytosol] | several | - | k141_15_11 | -
CMCBTFU | Iron(III) chelated carboxymycobactin T (R=8 carbon, final carbon is carboxyl group) → Carboxymycobactin T (R=8 carbon, final carbon is carboxyl group) + Iron (Fe3+) + H+ | cytosol | - | k141_15_11 | -

Genes: k141_15_11, k141_3_78, k141_46_70, k141_37_20

Subsystem: Redox Metabolism